Alanine, aspartate and glutamate metabolism in Haemophilus influenzae Rd KW20
Subsystem of Haemophilus influenzae Rd KW20 (ModelSEED/ProjectNotebooks), a genome-scale metabolic model of Haemophilus influenzae Rd KW20. It holds 9 reactions and 9 genes.
The model file names no subsystems; reactions are grouped by the subsystem or pathway that their identifiers have in BiGG, VMH, KEGG or MetaCyc, so a group may be only a fragment of its pathway.

1. L-Asparagine amidohydrolase, EC 3.5.1.1, 3.5.1.38
   H2O + L-Asparagine -> NH3 + L-Aspartate  (cytosol)
   Genes: peg_713

2. L-Citrulline:L-aspartate ligase (AMP-forming), EC 6.3.4.5
   Citrulline + ATP + L-Aspartate <-> AMP + PPi + L-Argininosuccinate  (cytosol)
   Genes: peg_1639

3. N-(L-Argininosuccinate) arginie-lyase, EC 4.3.2.1
   L-Argininosuccinate <-> Fumarate + L-Arginine  (cytosol)
   Genes: peg_779

4. L-Aspartate ammonia-lyase, EC 3.5.1.38, 4.3.1.1
   L-Aspartate <-> Fumarate + NH3  (cytosol)
   Genes: peg_505

5. L-Aspartate:2-oxoglutarate aminotransferase, EC 2.6.1.1
   2-Oxoglutarate + L-Aspartate <-> Oxaloacetate + L-Glutamate  (cytosol)
   Genes: peg_1533

6. L-Glutamine:D-fructose-6-phosphate aminotransferase (hexose, EC 2.6.1.16
   D-fructose-6-phosphate + L-Glutamine <-> D-Glucosamine phosphate + L-Glutamate  (cytosol)
   Genes: peg_403

7. L-Glutamate:NADP+ oxidoreductase (deaminating), EC 1.4.1.3, 1.4.1.4
   NADP + H2O + L-Glutamate <-> NADPH + 2-Oxoglutarate + NH3 + H+  (cytosol)
   Genes: peg_179

8. L-Glutamate:ammonia ligase (ADP-forming), EC 6.3.1.2
   NH3 + ATP + L-Glutamate -> Phosphate + H+ + ADP + L-Glutamine  (cytosol)
   Genes: peg_833

9. L-Alanine:glyoxylate aminotransferase, EC 2.6.1.44
   L-Alanine + Glyoxalate <-> Glycine + Pyruvate  (cytosol)
   Genes: GAP